AGORA2 Escherichia coli DEC5C: genome-scale metabolic model of Escherichia coli DEC5C (version 2.01)
AGORA2 reconstructs the metabolism of human-associated microbes: drafts from KBase/ModelSEED refined with the DEMETER pipeline (Heinken et al. 2023, PMID 36658342).

The model has 3588 reactions, 3133 metabolites and 1385 genes. Metabolites by compartment: cytosol 2021, extracellular space 556, periplasm 556.

Subsystems (reactions, genes):
- Transport, periplasmatic: 1143, 0
- Exchange/demand reaction: 576, 115
- Glycerophospholipid metabolism: 204, 76
- Drug metabolism: 184, 3
- Fatty acid synthesis: 132, 15
- Nucleotide interconversion: 85, 71
- Arginine and proline metabolism: 44, 63
- Cell wall biosynthesis: 39, 37
- Reactions with no subsystem: 39, 21
- Glycolysis/gluconeogenesis: 38, 66
- Xenobiotics metabolism: 36, 40
- Pyruvate metabolism: 35, 71
- Phenylalanine metabolism: 35, 41
- Fructose and mannose metabolism: 34, 60
- Valine, leucine, and isoleucine metabolism: 32, 37
- Methionine and cysteine metabolism: 30, 41
- Pentose and glucuronate interconversions: 30, 50
- Lipopolysaccharide biosynthesis: 30, 30
- Folate metabolism: 29, 30
- Ubiquinone and other terpenoid-quinone biosynthesis: 28, 18
- Pentose phosphate pathway: 28, 40
- Starch and sucrose metabolism: 26, 28
- Citric acid cycle: 24, 37
- Pyrimidine synthesis: 23, 22
- Flavonoid, isoflavonoid, and polyphenol metabolism: 22, 18
- Lysine metabolism: 21, 23
- Fatty acid oxidation: 21, 25
- Vitamin B12 metabolism: 21, 17
- Glyoxylate and dicarboxylate metabolism: 20, 42
- Glycine, serine, alanine, and threonine metabolism: 20, 33
- Terpenoid backbone biosynthesis: 20, 16
- Biotin metabolism: 19, 13
- NAD metabolism: 19, 25
- Propanoate metabolism: 18, 34
- Tryptophan metabolism: 18, 25
- Peptide metabolism: 18, 10
- Purine catabolism: 17, 22
- Histidine metabolism: 17, 21
- Pyrimidine catabolism: 16, 18
- Miscellaneous: 16, 32
- Aminosugar metabolism: 16, 26
- Vitamin B6 metabolism: 15, 23
- Vitamin B2 metabolism: 15, 20
- Thiamine metabolism: 15, 21
- Galactose metabolism: 15, 19
- Alanine and aspartate metabolism: 14, 21
- CoA synthesis: 13, 12
- Purine synthesis: 13, 13
- Glutathione metabolism: 12, 23
- Glutamate metabolism: 12, 21
- Sulfur metabolism: 12, 21
- Inositol phosphate metabolism: 11, 10
- Sphingolipid metabolism: 10, 6
- Tyrosine metabolism: 9, 20
- Urea cycle: 9, 20
- Heme synthesis: 9, 11
- Ascorbate and aldarate metabolism: 8, 13
- Butanoate metabolism: 8, 7
- Phenylpropanoid biosynthesis: 8, 3
- Beta-alanine metabolism: 8, 18
- N-glycan degradation: 7, 7
- Nitrogen metabolism: 7, 6
- Bile acid metabolism: 6, 2
- Plant polysaccharide degradation: 6, 5
- Nucleotide sugar metabolism: 6, 10
- Others: 6, 8
- Methane metabolism: 5, 6
- Cholesterol metabolism: 5, 5
- O-glycan degradation: 5, 3
- Naphthalene degradation: 5, 3
- Unassigned: 5, 9
- Aminobenzoate degradation: 4, 5
- Nucleotide salvage pathway: 4, 7
- Squalene and cholesterol synthesis: 4, 7
- Geraniol degradation: 4, 8
- Vitamin A metabolism: 4, 11
- Fluorobenzoate degradation: 3, 1
- Benzoate degradation: 3, 2
- Tetrahydrobiopterin metabolism: 3, 2
- Primary amine metabolism: 3, 4
- Fatty acid biosynthesis: 3, 2
- Taurine and hypotaurine metabolism: 3, 7
- ROS detoxification: 3, 10
- Polycyclic aromatic hydrocarbon degradation: 2, 1
- Zeatin biosynthesis: 2, 2
- Toluene degradation: 2, 3
- Atrazine degradation: 2, 2
- Oxidative phosphorylation: 2, 3
- Steroid metabolism: 2, 4
- Biosynthesis of siderophore group nonribosomal peptides: 2, 3
- Polyketide sugar unit biosynthesis: 2, 1
- Diterpenoid biosynthesis: 2, 1
- tRNA Charging: 2, 3
- Bile acid synthesis: 2, 9
- Histone phosphorylation: 2, 5
- Limonene and pinene degradation: 2, 2
- CoA catabolism: 2, 3
- Isoquinoline alkaloid biosynthesis: 2, 2
- Selenoamino acid metabolism: 2, 4
- Carbon fixation pathways in prokaryotes: 1, 4
- Glycine, serine and threonine metabolism: 1, 1
- Transport, extracellular: 1, 0
- C5-branched dibasic acid metabolism: 1, 2
- Caffeine metabolism: 1, 1
- Nicotine degradation: 1, 1
- Heparan sulfate degradation: 1, 1
- Glycosphingolipid metabolism: 1, 1
- Arachidonic acid metabolism: 1, 2
- D-Arginine and D-ornithine metabolism: 1, 2
- Cyanoamino acid metabolism: 1, 2
- Lipoate metabolism: 1, 2
- Carbon fixation in photosynthetic organisms: 1, 1